Organism: Escherichia coli O6:H1 (strain CFT073 / ATCC 700928 / UPEC)
Category: Metabolite Pathway / Metabolic
Propagated by homology from SMP0641531

Summary
Phospholipids are membrane components in E. coli. The major phospholipids of E. coli are phosphatidylethanolamine, phosphatidylglycerol, and cardiolipin. All phospholipids contain sn-glycerol-3-phosphate esterified with fatty acids at the sn-1 and sn-2 positions. The reaction starts from a glycerone phosphate (dihydroxyacetone phosphate) produced in glycolysis. The glycerone phosphate is transformed into an sn-glycerol 3-phosphate (glycerol 3 phosphate) by NADPH-driven glycerol-3-phosphate dehydrogenase. sn-Glycerol 3-phosphate is transformed to a 1-acyl-sn-glycerol 3-phosphate (lysophosphatidic acid). This can be achieved by an sn-glycerol-3-phosphate acyltransferase that interacts either with a long-chain acyl-CoA or with an acyl-[acp]. The 1-acyl-sn-glycerol 3-phosphate is transformed into a 1,2-diacyl-sn-glycerol 3-phosphate (phosphatidic acid) through a 1-acylglycerol-3-phosphate O-acyltransferase. This compound is then converted into a CPD-diacylglycerol through a CTP phosphatidate cytididyltransferase. CPD-diacylglycerol can be transformed either into an L-1-phosphatidylserine or an L-1-phosphatidylglycerol-phosphate through a phosphatidylserine synthase or a phosphatidylglycerophosphate synthase, respectively. The L-1-phosphatidylserine transforms into L-1-phosphatidylethanolamine through a phosphatidylserine decarboxylase. On the other hand, L-1-phosphatidylglycerol-phosphate gets transformed into an L-1-phosphatidyl-glycerol through a phosphatidylglycerophosphatase. These 2 products combine to produce a cardiolipin and an ethanolamine. The L-1 phosphatidyl-glycerol can also interact with cardiolipin synthase resulting in a glycerol and a cardiolipin.

References
PMID 8041620, PMID 9278503, PMID 16738553, PMID 10074094, PMID 6251087, PMID 6997313, PMID 1557036, PMID 2995358, PMID 2002065, PMID 9205837, PMID 3042771, PMID 7610040, PMID 2846511, PMID 8940025, PMID 9097039, PMID 2846510, PMID 8905232

Pathway: Cardiolipin Biosynthesis CL(19:0/16:1(9Z)/19:0/16:1(9Z)) (SMP0672353)